De Novo Triacylglycerol Biosynthesis TG(8:0/a-13:0/i-14:0) (SMP0106514, PW107555)

Organism: Rattus norvegicus
Category: Metabolic

Summary:
A triglyceride (TG, triacylglycerol, TAG, or triacylglyceride) is an ester derived from glycerol and three fatty acids. Triglycerides are the main constituents of body fat in humans and other animals, as well as vegetable fat. They are also present in the blood to enable the bidirectional transference of adipose fat and blood glucose from the liver, and are a major component of human skin oils (Wikipedia). De novo biosynthesis of triglycerides is also known as the phosphatidic acid pathway, and it is mainly associated with the liver and adipose tissue. All membrane-localized enzymes are coloured dark green in the image. First, dihydroxyacetone phosphate (or glycerone phosphate) from glycolysis is used by the cytosolic enzyme glycerol-3-phosphate dehydrogenase [NAD(+)] to synthesize sn-glycerol 3-phosphate. Second, the mitochondrial outer membrane enzyme glycerol-3-phosphate acyltransferase esterifies an acyl-group to the sn-1 position of sn-glycerol 3-phosphate to form 1-acyl-sn-glycerol 3-phosphate (lysophosphatidic acid or LPA). The next three steps are localized to the endoplasmic reticulum membrane. The enzyme 1-acyl-sn-glycerol-3-phosphate acyltransferase converts LPA into phosphatidic acid (1,2-diacyl-sn-glycerol 3-phosphate) by esterifying an acyl-group to the sn-2 position of the glycerol backbone. Next, magnesium-dependent phosphatidate phosphatase catalyzes the conversion of phosphatidic acid into diacylglycerol. Last, the enzyme diacylglycerol O-acyltransferase synthesizes triacylglycerol from diacylglycerol and a fatty acyl-CoA.

Steps:
1. NADH + Dihydroxyacetone phosphate + Hydrogen Ion => NAD + Glycerol 3-phosphate; enzyme: Glycerol-3-phosphate dehydrogenase [NAD(+)], cytoplasmic (Gpd1l)
2. Octanoyl-CoA + Glycerol 3-phosphate => Coenzyme A + LPA(8:0/0:0); enzyme: Glycerol-3-phosphate acyltransferase 2, mitochondrial (Gpat2)
3. Transport: LPA(8:0/0:0) [Mitochondrial Outer Membrane] => LPA(8:0/0:0) [Endoplasmic Reticulum Membrane]
4. LPA(8:0/0:0) + Anteisotridecanoyl-CoA => Coenzyme A + PA(8:0/a-13:0); enzyme: 1-acylglycerol-3-phosphate O-acyltransferase 1
5. Water + PA(8:0/a-13:0) => DG(8:0/a-13:0/0:0) + Phosphate; enzyme: Lipin 2
6. DG(8:0/a-13:0/0:0) + Isotetradecanoyl-CoA => TG(8:0/a-13:0/i-14:0) + Coenzyme A; enzyme: Diacylglycerol O-acyltransferase (Dgat1)

Linked pathways:
Glycolysis via Dihydroxyacetone phosphate

Proteins:
Glycerol-3-phosphate dehydrogenase [NAD(+)] (Gpd1l, D3ZAP9); Glycerol-3-phosphate acyltransferase 2, mitochondrial (Gpat2, D3ZI76); 1-acylglycerol-3-phosphate O-acyltransferase 1; Lipin 2; Diacylglycerol O-acyltransferase 1 (Dgat1, Q9ERM3)

Metabolites:
Anteisotridecanoyl-CoA; Coenzyme A; DG(8:0/a-13:0/0:0); Dihydroxyacetone phosphate; Glycerol 3-phosphate; Hydrogen Ion; Isotetradecanoyl-CoA; LPA(8:0/0:0); NAD; NADH; Octanoyl-CoA; PA(8:0/a-13:0); Phosphate; TG(8:0/a-13:0/i-14:0); Water